BbigeminaBOND (maureencarey/paradigm): Transport
Organism: an organism or community that the file does not name
94 reactions and 25 genes.
The model file names no subsystems; reactions are grouped by the subsystem or pathway that their identifiers have in BiGG, VMH, KEGG or MetaCyc, so a group may be only a fragment of its pathway.

- D-Galactose [extracellular space] + H+ [extracellular space] → D-Galactose [cytosol] + H+ [cytosol]. D galactose transport in via proton symport, encoded by BBBOND_0110990-t26_1-p1. Rhea 29021, 29020; MetaNetX MNXR100026.
- ATP [cytosol] + Iron (Fe3+) [extracellular space] + H2O [cytosol] → ADP [cytosol] + Iron (Fe3+) [cytosol] + H+ [cytosol] + Phosphate [cytosol]. Iron (III) transport via ABC system (EC 3.6.3.30), encoded by BBBOND_0207340-t26_1-p1 or BBBOND_0313150-t26_1-p1. Rhea 12334, 12333; MetaNetX MNXR99525.
- H+ [extracellular space] + D-Xylose [extracellular space] → H+ [cytosol] + D-Xylose [cytosol]. D-xylose transport in via proton symport, encoded by BBBOND_0110990-t26_1-p1. Rhea 28959, 28961; MetaNetX MNXR105271.
- ATP [cytosol] + H2O [cytosol] + Potassium [extracellular space] + Sodium [cytosol] → ADP [cytosol] + H+ [cytosol] + Potassium [cytosol] + Sodium [extracellular space] + Phosphate [cytosol]. Na+/K+ Exchanging ATPase (EC 3.6.3.9), encoded by BBBOND_0104560-t26_1-p1. Rhea 18353, 18355; MetaNetX MNXR102074.
- Potassium [extracellular space] → Potassium [cytosol]. Potassium transport via uniport (facilitated diffusion), encoded by BBBOND_0205110-t26_1-p1. Rhea 29464, 29465; MetaNetX MNXR100950.
- ATP [cytosol] + Calcium [cytosol] + H2O [cytosol] → ADP [cytosol] + Calcium [extracellular space] + H+ [cytosol] + Phosphate [cytosol]. Calcium efflux  via ABC system (EC 3.6.3.8), encoded by BBBOND_0104560-t26_1-p1. Rhea 18108, 18105; MetaNetX MNXR96435.
- ATP [cytosol] + H2O [cytosol] + Zinc [extracellular space] → ADP [cytosol] + H+ [cytosol] + Phosphate [cytosol] + Zinc [cytosol]. Zinc transport via ABC system (EC 3.6.3.5), encoded by BBBOND_0313150-t26_1-p1. Rhea 29796, 29798; MetaNetX MNXR105281.
- ATP [cytosol] + 2 Citrate [extracellular space] + Iron (Fe3+) [extracellular space] + H2O [cytosol] → ADP [cytosol] + 2 Citrate [cytosol] + Iron (Fe3+) [cytosol] + H+ [cytosol] + Phosphate [cytosol]. Iron  III  dicitrate transport via ABC system, encoded by BBBOND_0105520-t26_1-p1 or BBBOND_0313150-t26_1-p1. MetaNetX MNXR99538.
- ATP [cytosol] + Cellulose (n=4 repeating units) [extracellular space] + H2O [cytosol] → ADP [cytosol] + Cellulose (n=4 repeating units) [cytosol] + H+ [cytosol] + Phosphate [cytosol]. Oligo-cellulose transport via ABC system, encoded by BBBOND_0313150-t26_1-p1. MetaNetX MNXR96590.
- ATP [cytosol] + H2O [cytosol] + Mannobiose (beta-1,4) [extracellular space] → ADP [cytosol] + H+ [cytosol] + Mannobiose (beta-1,4) [cytosol] + Phosphate [cytosol]. Mannobiose transport via ABC transporter, encoded by BBBOND_0313150-t26_1-p1. MetaNetX MNXR101393.
- ATP [cytosol] + Fe2+ [extracellular space] + H2O [cytosol] → ADP [cytosol] + Fe2+ [cytosol] + H+ [cytosol] + Phosphate [cytosol]. Iron (II) transport via ABC system, encoded by BBBOND_0105520-t26_1-p1 or BBBOND_0207340-t26_1-p1 or BBBOND_0210310-t26_1-p1. MetaNetX MNXR99504.
- ATP [cytosol] + H2O [cytosol] + Magnesium [extracellular space] → ADP [cytosol] + H+ [cytosol] + Magnesium [cytosol] + Phosphate [cytosol]. Magnesium transport via ABC system (EC 3.6.3.2), encoded by BBBOND_0104560-t26_1-p1. Rhea 10261, 10263; MetaNetX MNXR101505.
- ATP [cytosol] + H2O [cytosol] + Manganese [extracellular space] → ADP [cytosol] + H+ [cytosol] + Manganese [cytosol] + Phosphate [cytosol]. Manganese transport via ABC system (EC 3.6.3.35), encoded by BBBOND_0313150-t26_1-p1. Rhea 17368, 17365; MetaNetX MNXR101680.
- ATP [cytosol] + H2O [cytosol] + H+ [cytosol] → ADP [cytosol] + 2 H+ [extracellular space] + Phosphate [cytosol]. H+-exporting ATPase (EC 3.6.3.6), encoded by (BBBOND_0106060-t26_1-p1 and BBBOND_0209450-t26_1-p1 and BBBOND_0303740-t26_1-p1) or (BBBOND_0208920-t26_1-p1 and BBBOND_0209450-t26_1-p1 and BBBOND_0303740-t26_1-p1). Rhea 20853, 20852; MetaNetX MNXR96133.
- ATP [cytosol] + Cellobiose [extracellular space] + H2O [cytosol] → ADP [cytosol] + Cellobiose [cytosol] + H+ [cytosol] + Phosphate [cytosol]. Cellobiose transport via ATP transporter, encoded by BBBOND_0313150-t26_1-p1. MetaNetX MNXR96587.
- ATP [cytosol] + Cellulose (n=6 repeating units) [extracellular space] + H2O [cytosol] → ADP [cytosol] + Cellulose (n=6 repeating units) [cytosol] + H+ [cytosol] + Phosphate [cytosol]. Oligo-cellulose (6) transport via ABC system, encoded by BBBOND_0313150-t26_1-p1. MetaNetX MNXR96583.
- ATP [cytosol] + H2O [cytosol] + Mannotriose (beta-1,4) [extracellular space] → ADP [cytosol] + H+ [cytosol] + Mannotriose (beta-1,4) [cytosol] + Phosphate [cytosol]. Mannotriose transport via ABC transporter, encoded by BBBOND_0313150-t26_1-p1. MetaNetX MNXR101398.
- ATP [cytosol] + H2O [cytosol] + Mannotetraose [extracellular space] → ADP [cytosol] + H+ [cytosol] + Mannotetraose [cytosol] + Phosphate [cytosol]. Mannotetraose transport via ABC transporter, encoded by BBBOND_0313150-t26_1-p1. MetaNetX MNXR101399.
- 3 Sodium [extracellular space] + Phosphate [extracellular space] → 3 Sodium [cytosol] + Phosphate [cytosol]. Phosphate transport in/out via three Na+ symporter, no gene assigned. MetaNetX MNXR102874.
- ADP [cytosol] + 3 H+ [extracellular space] + Phosphate [cytosol] → ATP [cytosol] + H2O [cytosol] + 2 H+ [cytosol]. ATP synthase three protons for one ATP, no gene assigned.
- ATP [cytosol] + H2O [cytosol] + Taurine C2H7NO3S [extracellular space] → ADP [cytosol] + H+ [cytosol] + Phosphate [cytosol] + Taurine C2H7NO3S [cytosol]. Taurine transport via ABC system (EC 3.6.3.36), no gene assigned. Rhea 14613, 14616; MetaNetX MNXR104732.
- ATP [cytosol] + H2O [cytosol] + Nickel [extracellular space] → ADP [cytosol] + H+ [cytosol] + Nickel [cytosol] + Phosphate [cytosol]. Nickel transport via ABC system (EC 3.6.3.24), no gene assigned. Rhea 15557, 15560; MetaNetX MNXR101959.
- ATP [cytosol] + H2O [cytosol] + Methanesulfonate [extracellular space] → ADP [cytosol] + H+ [cytosol] + Methanesulfonate [cytosol] + Phosphate [cytosol]. Methanesulfonate transport via ABC system, no gene assigned. MetaNetX MNXR101741.
- H2O [cytosol] + Diphosphate [cytosol] → H+ [extracellular space] + 2 Phosphate [cytosol]. Pyrophosphate energized proton pump (EC 3.6.1.1), no gene assigned. Rhea 24578, 24576; KEGG R00004; MetaNetX MNXR100808.
- ATP [cytosol] + L-Cysteine [extracellular space] + H2O [cytosol] → ADP [cytosol] + L-Cysteine [cytosol] + H+ [cytosol] + Phosphate [cytosol]. L-cysteine transport via ABC system (EC 3.6.3.21), no gene assigned. Rhea 29784, 29783; MetaNetX MNXR97025.
- ATP [cytosol] + H2O [cytosol] + Phosphatidylglycerol (ditetradec-7-enoyl, n-C14:1) [cytosol] → ADP [cytosol] + H+ [cytosol] + Phosphatidylglycerol (ditetradec-7-enoyl, n-C14:1) [extracellular space] + Phosphate [cytosol]. Phosphatidylglycerol transport via ABC system (n-C14:1, periplasm), encoded by BBBOND_0100850-t26_1-p1 or BBBOND_0210060-t26_1-p1 or BBBOND_0300960-t26_1-p1 or BBBOND_0309830-t26_1-p1.
- ATP [cytosol] + H2O [cytosol] + Phosphatidylglycerol (dioctadecanoyl, n-C18:0) [cytosol] → ADP [cytosol] + H+ [cytosol] + Phosphatidylglycerol (dioctadecanoyl, n-C18:0) [extracellular space] + Phosphate [cytosol]. Phosphatidylglycerol transport via ABC system (n-C18:0, periplasm), encoded by BBBOND_0100850-t26_1-p1 or BBBOND_0210060-t26_1-p1 or BBBOND_0300960-t26_1-p1 or BBBOND_0309830-t26_1-p1.
- ATP [cytosol] + H2O [cytosol] + Phosphatidylglycerophosphate (ditetradecanoyl, n-C14:0) [cytosol] → ADP [cytosol] + H+ [cytosol] + Phosphatidylglycerophosphate (ditetradecanoyl, n-C14:0) [extracellular space] + Phosphate [cytosol]. Phosphatidylglycerophosphate transport via ABC system (n-C14:0, periplasm), encoded by BBBOND_0100850-t26_1-p1 or BBBOND_0210060-t26_1-p1 or BBBOND_0300960-t26_1-p1 or BBBOND_0309830-t26_1-p1.
- ATP [cytosol] + CoA [cytosol] + Decanoate (n-C10:0) [extracellular space] + H+ [extracellular space] → AMP [cytosol] + Decanoyl-CoA (n-C10:0CoA) [cytosol] + H+ [cytosol] + Diphosphate [cytosol]. Fatty-acid-CoA ligase (decanoate transport via vectoral Co-A coupling), encoded by BBBOND_0101870-t26_1-p1 or BBBOND_0304040-t26_1-p1 or BBBOND_0402950-t26_1-p1.
- ATP [cytosol] + H2O [cytosol] + Cold adapted KDO(2)-lipid (A) [cytosol] → ADP [cytosol] + H+ [cytosol] + Cold adapted KDO(2)-lipid (A) [extracellular space] + Phosphate [cytosol]. Lipid (cold) A transport via ABC system (periplasm), encoded by BBBOND_0100850-t26_1-p1 or BBBOND_0210060-t26_1-p1 or BBBOND_0300960-t26_1-p1 or BBBOND_0309830-t26_1-p1.
- ATP [cytosol] + CoA [cytosol] + H+ [extracellular space] + Hexadecenoate (n-C16:1) [extracellular space] → AMP [cytosol] + H+ [cytosol] + Hexadecenoyl-CoA (n-C16:1CoA) [cytosol] + Diphosphate [cytosol]. Fatty-acid-CoA ligase (hexadecenoate transport via vectoral Co-A coupling), encoded by BBBOND_0101870-t26_1-p1 or BBBOND_0304040-t26_1-p1 or BBBOND_0402950-t26_1-p1.
- ATP [cytosol] + H2O [cytosol] + KDO(2)-lipid (A) [cytosol] → ADP [cytosol] + H+ [cytosol] + KDO(2)-lipid (A) [extracellular space] + Phosphate [cytosol]. Lipid A transport via ABC system (periplasm), encoded by BBBOND_0100850-t26_1-p1 or BBBOND_0210060-t26_1-p1 or BBBOND_0300960-t26_1-p1 or BBBOND_0309830-t26_1-p1.
- ATP [cytosol] + Core oligosaccharide lipid A [cytosol] + H2O [cytosol] → ADP [cytosol] + Core oligosaccharide lipid A [extracellular space] + H+ [cytosol] + Phosphate [cytosol]. Core oligosaccharide lipid A transport via ABC system (periplasm), encoded by BBBOND_0100850-t26_1-p1 or BBBOND_0210060-t26_1-p1 or BBBOND_0300960-t26_1-p1 or BBBOND_0309830-t26_1-p1.
- ATP [cytosol] + CoA [cytosol] + H+ [extracellular space] + Octadecanoate (n-C18:0) [extracellular space] → AMP [cytosol] + H+ [cytosol] + Diphosphate [cytosol] + Stearoyl-CoA (n-C18:0CoA) [cytosol]. Fatty-acid-CoA ligase (octadecanoate transport via vectoral Co-A coupling), encoded by BBBOND_0101870-t26_1-p1 or BBBOND_0304040-t26_1-p1 or BBBOND_0402950-t26_1-p1.
- ATP [cytosol] + Coprogen [extracellular space] + H2O [cytosol] → ADP [cytosol] + Coprogen [cytosol] + H+ [cytosol] + Phosphate [cytosol]. Coprogen transport via ABC system (periplasm), encoded by BBBOND_0105520-t26_1-p1.
- 2 Ferricytochrome c [cytosol] + 2 H+ [cytosol] + Ubiquinol-8 [cytosol] → 2 Ferrocytochrome c C42H53FeN8O6S2 [cytosol] + 2 H+ [extracellular space] + Ubiquinone-8 [cytosol]. CYO1 KT, encoded by BBBOND_0313720-t26_1-p1.
- ATP [cytosol] + Ethanesulfonate [extracellular space] + H2O [cytosol] → ADP [cytosol] + Ethanesulfonate [cytosol] + H+ [cytosol] + Phosphate [cytosol]. Ethanesulfonate transport via ABC system (periplasm), encoded by BBBOND_0105520-t26_1-p1.
- 2 Ferricytochrome c [cytosol] + H+ [cytosol] + Menaquinol 8 [cytosol] → 2 Ferrocytochrome C [cytosol] + 3 H+ [extracellular space] + Menaquinone 8 [cytosol]. Menaquinone cytochrome oxidoreductase (periplasmic) 3 proton translocated / 2e-, encoded by BBBOND_0313720-t26_1-p1.
- ATP [cytosol] + Fe(III)hydroxamate [extracellular space] + H2O [cytosol] → ADP [cytosol] + Fe(III)hydroxamate [cytosol] + H+ [cytosol] + Phosphate [cytosol]. Ferric-dicitrate transport via ABC system (periplasm), encoded by BBBOND_0105520-t26_1-p1.
- ATP [cytosol] + CoA [cytosol] + Dodecanoate (n-C12:0) [extracellular space] + H+ [extracellular space] → AMP [cytosol] + Dodecanoyl-CoA (n-C12:0CoA) [cytosol] + H+ [cytosol] + Diphosphate [cytosol]. Fatty-acid-CoA ligase (dodecanoate transport via vectoral Co-A coupling), encoded by BBBOND_0101870-t26_1-p1 or BBBOND_0304040-t26_1-p1 or BBBOND_0402950-t26_1-p1.
- ATP [cytosol] + H2O [cytosol] + 1,2-ditetradec-7-enoyl-sn-glycerol 3-phosphate [cytosol] → ADP [cytosol] + H+ [cytosol] + 1,2-ditetradec-7-enoyl-sn-glycerol 3-phosphate [extracellular space] + Phosphate [cytosol]. Phosphatidate transport via ABC system (n-C14:1, periplasm), encoded by BBBOND_0100850-t26_1-p1 or BBBOND_0210060-t26_1-p1 or BBBOND_0300960-t26_1-p1 or BBBOND_0309830-t26_1-p1.
- ATP [cytosol] + CoA [cytosol] + H+ [extracellular space] + Octanoate (n-C8:0) [extracellular space] → AMP [cytosol] + H+ [cytosol] + Octanoyl-CoA (n-C8:0CoA) [cytosol] + Diphosphate [cytosol]. Fatty-acid-CoA ligase (octanoate transport via vectoral Co-A coupling), encoded by BBBOND_0101870-t26_1-p1 or BBBOND_0304040-t26_1-p1 or BBBOND_0402950-t26_1-p1.
- ATP [cytosol] + H2O [cytosol] + Heptosyl-glucosyl-heptosyl-heptosyl-kdo2-lipidA [cytosol] → ADP [cytosol] + H+ [cytosol] + Heptosyl-glucosyl-heptosyl-heptosyl-kdo2-lipidA [extracellular space] + Phosphate [cytosol]. Geobacter metallireucens modelified lipid A transport via ABC system (periplasm), encoded by BBBOND_0309830-t26_1-p1.
- ATP [cytosol] + H2O [cytosol] + Heptosyl-glucosyl-heptosyl-heptosyl-kdo2-lipidA (glucosediamine) [cytosol] → ADP [cytosol] + H+ [cytosol] + Heptosyl-glucosyl-heptosyl-heptosyl-kdo2-lipidA (glucosediamine) [extracellular space] + Phosphate [cytosol]. Geobacter metallireucens modelified lipid A transport via ABC system (periplasm), encoded by BBBOND_0309830-t26_1-p1.
- ATP [cytosol] + Butanesulfonate [extracellular space] + H2O [cytosol] → ADP [cytosol] + Butanesulfonate [cytosol] + H+ [cytosol] + Phosphate [cytosol]. Butanesulfonate transport via ABC system (periplasm), encoded by BBBOND_0105520-t26_1-p1.
- ATP [cytosol] + H2O [cytosol] + Phosphatidylethanolamine (dihexadecanoyl, n-C16:0) [cytosol] → ADP [cytosol] + H+ [cytosol] + Phosphatidylethanolamine (dihexadecanoyl, n-C16:0) [extracellular space] + Phosphate [cytosol]. Phosphatidylethanolamine transport via ABC system (n-C16:0, periplasm), encoded by BBBOND_0100850-t26_1-p1 or BBBOND_0207340-t26_1-p1 or BBBOND_0210060-t26_1-p1 or BBBOND_0300960-t26_1-p1 or BBBOND_0309830-t26_1-p1.
- ATP [cytosol] + H2O [cytosol] + Phosphatidylethanolamine (dihexadec-9enoyl, n-C16:1) [cytosol] → ADP [cytosol] + H+ [cytosol] + Phosphatidylethanolamine (dihexadec-9enoyl, n-C16:1) [extracellular space] + Phosphate [cytosol]. Phosphatidylethanolamine transport via ABC system (n-C16:1, periplasm), encoded by BBBOND_0100850-t26_1-p1 or BBBOND_0207340-t26_1-p1 or BBBOND_0210060-t26_1-p1 or BBBOND_0300960-t26_1-p1 or BBBOND_0309830-t26_1-p1.
- ATP [cytosol] + H2O [cytosol] + Phosphatidylglycerol (didodecanoyl, n-C12:0) [cytosol] → ADP [cytosol] + H+ [cytosol] + Phosphatidylglycerol (didodecanoyl, n-C12:0) [extracellular space] + Phosphate [cytosol]. Phosphatidylglycerol transport via ABC system (n-C12:0, periplasm), encoded by BBBOND_0100850-t26_1-p1 or BBBOND_0210060-t26_1-p1 or BBBOND_0300960-t26_1-p1 or BBBOND_0309830-t26_1-p1.
- Chitobiose [extracellular space] + Phosphoenolpyruvate [cytosol] → Chitobiose-6-phosphate [cytosol] + Pyruvate [cytosol]. Chitobiose transport via PTS, encoded by BBBOND_0308910-t26_1-p1 or BBBOND_0308920-t26_1-p1.
- ATP [cytosol] + H2O [cytosol] + Phosphatidylglycerol (ditetradecanoyl, n-C14:0) [cytosol] → ADP [cytosol] + H+ [cytosol] + Phosphatidylglycerol (ditetradecanoyl, n-C14:0) [extracellular space] + Phosphate [cytosol]. Phosphatidylglycerol transport via ABC system (n-C14:0, periplasm), encoded by BBBOND_0100850-t26_1-p1 or BBBOND_0210060-t26_1-p1 or BBBOND_0300960-t26_1-p1 or BBBOND_0309830-t26_1-p1.
- ATP [cytosol] + H2O [cytosol] + Phosphatidylglycerol (dioctadec-11-enoyl, n-C18:1) [cytosol] → ADP [cytosol] + H+ [cytosol] + Phosphatidylglycerol (dioctadec-11-enoyl, n-C18:1) [extracellular space] + Phosphate [cytosol]. Phosphatidylglycerol transport via ABC system (n-C18:1, periplasm), encoded by BBBOND_0100850-t26_1-p1 or BBBOND_0210060-t26_1-p1 or BBBOND_0300960-t26_1-p1 or BBBOND_0309830-t26_1-p1.
- ATP [cytosol] + H2O [cytosol] + Phosphatidylglycerophosphate (dihexadec-9-enoyl, n-C16:1) [cytosol] → ADP [cytosol] + H+ [cytosol] + Phosphatidylglycerophosphate (dihexadec-9-enoyl, n-C16:1) [extracellular space] + Phosphate [cytosol]. Phosphatidylglycerophosphate transport via ABC system (n-C16:1, periplasm), encoded by BBBOND_0100850-t26_1-p1 or BBBOND_0207340-t26_1-p1 or BBBOND_0210060-t26_1-p1 or BBBOND_0300960-t26_1-p1 or BBBOND_0309830-t26_1-p1.
- ATP [cytosol] + H2O [cytosol] + Phosphatidylglycerophosphate (dioctadecanoyl, n-C18:0) [cytosol] → ADP [cytosol] + H+ [cytosol] + Phosphatidylglycerophosphate (dioctadecanoyl, n-C18:0) [extracellular space] + Phosphate [cytosol]. Phosphatidylglycerophosphate transport via ABC system (n-C18:0, periplasm), encoded by BBBOND_0100850-t26_1-p1 or BBBOND_0207340-t26_1-p1 or BBBOND_0210060-t26_1-p1 or BBBOND_0300960-t26_1-p1 or BBBOND_0309830-t26_1-p1.
- ATP [cytosol] + H2O [cytosol] + KDO(2)-lipid IV(A) [cytosol] → ADP [cytosol] + H+ [cytosol] + KDO(2)-lipid IV(A) [extracellular space] + Phosphate [cytosol]. KDO(2)-lipid IV A transport via ABC system (periplasm), encoded by BBBOND_0100850-t26_1-p1 or BBBOND_0210060-t26_1-p1 or BBBOND_0300960-t26_1-p1 or BBBOND_0309830-t26_1-p1.
- ATP [cytosol] + H2O [cytosol] + 1,2-didodecanoyl-sn-glycerol 3-phosphate [cytosol] → ADP [cytosol] + H+ [cytosol] + 1,2-didodecanoyl-sn-glycerol 3-phosphate [extracellular space] + Phosphate [cytosol]. Phosphatidate transport via ABC system (n-C12:0, periplasm), encoded by BBBOND_0100850-t26_1-p1 or BBBOND_0210060-t26_1-p1 or BBBOND_0300960-t26_1-p1 or BBBOND_0309830-t26_1-p1.
- ATP [cytosol] + H2O [cytosol] + 1,2-dioctadecanoyl-sn-glycerol 3-phosphate [cytosol] → ADP [cytosol] + H+ [cytosol] + 1,2-dioctadecanoyl-sn-glycerol 3-phosphate [extracellular space] + Phosphate [cytosol]. Phosphatidate transport via ABC system (n-C18:0, periplasm), encoded by BBBOND_0100850-t26_1-p1 or BBBOND_0210060-t26_1-p1 or BBBOND_0300960-t26_1-p1 or BBBOND_0309830-t26_1-p1.
- ATP [cytosol] + H2O [cytosol] + 1,2-dioctadec-11-enoyl-sn-glycerol 3-phosphate [cytosol] → ADP [cytosol] + H+ [cytosol] + 1,2-dioctadec-11-enoyl-sn-glycerol 3-phosphate [extracellular space] + Phosphate [cytosol]. Phosphatidate transport via ABC system (n-C18:1, periplasm), encoded by BBBOND_0100850-t26_1-p1 or BBBOND_0210060-t26_1-p1 or BBBOND_0300960-t26_1-p1 or BBBOND_0309830-t26_1-p1.
- ATP [cytosol] + H2O [cytosol] + Phosphatidylethanolamine (didodecanoyl, n-C12:0) [cytosol] → ADP [cytosol] + H+ [cytosol] + Phosphatidylethanolamine (didodecanoyl, n-C12:0) [extracellular space] + Phosphate [cytosol]. Phosphatidylethanolamine transport via ABC system (n-C12:0, periplasm), encoded by BBBOND_0100850-t26_1-p1 or BBBOND_0207340-t26_1-p1 or BBBOND_0210060-t26_1-p1 or BBBOND_0300960-t26_1-p1 or BBBOND_0309830-t26_1-p1.
- ATP [cytosol] + H2O [cytosol] + Phosphatidylethanolamine (dioctadecanoyl, n-C18:0) [cytosol] → ADP [cytosol] + H+ [cytosol] + Phosphatidylethanolamine (dioctadecanoyl, n-C18:0) [extracellular space] + Phosphate [cytosol]. Phosphatidylethanolamine transport via ABC system (n-C18:0, periplasm), encoded by BBBOND_0100850-t26_1-p1 or BBBOND_0207340-t26_1-p1 or BBBOND_0210060-t26_1-p1 or BBBOND_0300960-t26_1-p1 or BBBOND_0309830-t26_1-p1.
- ATP [cytosol] + H2O [cytosol] + Phosphatidylethanolamine (dioctadec-11-enoyl, n-C18:1) [cytosol] → ADP [cytosol] + H+ [cytosol] + Phosphatidylethanolamine (dioctadec-11-enoyl, n-C18:1) [extracellular space] + Phosphate [cytosol]. Phosphatidylethanolamine transport via ABC system (n-C18:1, periplasm), encoded by BBBOND_0100850-t26_1-p1 or BBBOND_0207340-t26_1-p1 or BBBOND_0210060-t26_1-p1 or BBBOND_0300960-t26_1-p1 or BBBOND_0309830-t26_1-p1.
- ATP [cytosol] + Ferrichrome [extracellular space] + H2O [cytosol] → ADP [cytosol] + Ferrichrome [cytosol] + H+ [cytosol] + Phosphate [cytosol]. Ferrichrome transport via ABC system (periplasm), encoded by BBBOND_0105520-t26_1-p1.
- ATP [cytosol] + Cu+ [cytosol] + H2O [cytosol] → ADP [cytosol] + Cu+ [extracellular space] + H+ [cytosol] + Phosphate [cytosol]. Copper (Cu +1) ABC transporter (periplasm), encoded by BBBOND_0100330-t26_1-p1 or BBBOND_0211750-t26_1-p1.
- ATP [cytosol] + Generic ferrioxamine-Fe-III [extracellular space] + H2O [cytosol] → ADP [cytosol] + Generic ferrioxamine-Fe-III [cytosol] + H+ [cytosol] + Phosphate [cytosol]. Ferroxamine transport via ABC system (periplasm), encoded by BBBOND_0105520-t26_1-p1.
- D-Allose [extracellular space] + ATP [cytosol] + H2O [cytosol] → ADP [cytosol] + D-Allose [cytosol] + H+ [cytosol] + Phosphate [cytosol]. D-allose transport via ABC system (periplasm), encoded by BBBOND_0313150-t26_1-p1.
- ATP [cytosol] + H2O [cytosol] + Pentanesulfonate [extracellular space] → ADP [cytosol] + H+ [cytosol] + Pentanesulfonate [cytosol] + Phosphate [cytosol]. Pentso3abcpp, encoded by BBBOND_0105520-t26_1-p1.
- Aerobactin [extracellular space] + ATP [cytosol] + H2O [cytosol] → ADP [cytosol] + Aerobactin [cytosol] + H+ [cytosol] + Phosphate [cytosol]. Aerobactin transport via ABC system (periplasm), encoded by BBBOND_0105520-t26_1-p1.
- ATP [cytosol] + H2O [cytosol] + 1,2-ditetradecanoyl-sn-glycerol 3-phosphate [cytosol] → ADP [cytosol] + H+ [cytosol] + 1,2-ditetradecanoyl-sn-glycerol 3-phosphate [extracellular space] + Phosphate [cytosol]. Phosphatidate transport via ABC system (n-C14:0, periplasm), encoded by BBBOND_0100850-t26_1-p1 or BBBOND_0210060-t26_1-p1 or BBBOND_0300960-t26_1-p1 or BBBOND_0309830-t26_1-p1.
- ATP [cytosol] + Enterochelin [cytosol] + H2O [cytosol] → ADP [cytosol] + Enterochelin [extracellular space] + H+ [cytosol] + Phosphate [cytosol]. Enterochelin transport2 via ABC system periplasm, encoded by BBBOND_0307710-t26_1-p1.
- ATP [cytosol] + H2O [cytosol] + 1,2-dihexadecanoyl-sn-glycerol 3-phosphate [cytosol] → ADP [cytosol] + H+ [cytosol] + 1,2-dihexadecanoyl-sn-glycerol 3-phosphate [extracellular space] + Phosphate [cytosol]. Phosphatidate transport via ABC system (n-C16:0, periplasm), encoded by BBBOND_0100850-t26_1-p1 or BBBOND_0210060-t26_1-p1 or BBBOND_0300960-t26_1-p1 or BBBOND_0309830-t26_1-p1.
- ATP [cytosol] + H2O [cytosol] + Phosphatidylethanolamine (ditetradecanoyl, n-C14:0) [cytosol] → ADP [cytosol] + H+ [cytosol] + Phosphatidylethanolamine (ditetradecanoyl, n-C14:0) [extracellular space] + Phosphate [cytosol]. Phosphatidylethanolamine transport via ABC system (n-C14:0, periplasm), encoded by BBBOND_0100850-t26_1-p1 or BBBOND_0210060-t26_1-p1 or BBBOND_0300960-t26_1-p1 or BBBOND_0309830-t26_1-p1.
- ATP [cytosol] + H2O [cytosol] + Phosphatidylglycerol (dihexadecanoyl, n-C16:0) [cytosol] → ADP [cytosol] + H+ [cytosol] + Phosphatidylglycerol (dihexadecanoyl, n-C16:0) [extracellular space] + Phosphate [cytosol]. Phosphatidylglycerol transport via ABC system (n-C16:0, periplasm), encoded by BBBOND_0100850-t26_1-p1 or BBBOND_0210060-t26_1-p1 or BBBOND_0300960-t26_1-p1 or BBBOND_0309830-t26_1-p1.
- ATP [cytosol] + H2O [cytosol] + Phosphatidylglycerophosphate (didodecanoyl, n-C12:0) [cytosol] → ADP [cytosol] + H+ [cytosol] + Phosphatidylglycerophosphate (didodecanoyl, n-C12:0) [extracellular space] + Phosphate [cytosol]. Phosphatidylglycerophosphate transport via ABC system (n-C12:0, periplasm), encoded by BBBOND_0100850-t26_1-p1 or BBBOND_0207340-t26_1-p1 or BBBOND_0210060-t26_1-p1 or BBBOND_0300960-t26_1-p1 or BBBOND_0309830-t26_1-p1.
- ATP [cytosol] + H2O [cytosol] + Phosphatidylglycerophosphate (ditetradec-7-enoyl, n-C14:1) [cytosol] → ADP [cytosol] + H+ [cytosol] + Phosphatidylglycerophosphate (ditetradec-7-enoyl, n-C14:1) [extracellular space] + Phosphate [cytosol]. Phosphatidylglycerophosphate transport via ABC system (n-C14:1, periplasm), encoded by BBBOND_0100850-t26_1-p1 or BBBOND_0210060-t26_1-p1 or BBBOND_0300960-t26_1-p1 or BBBOND_0309830-t26_1-p1.
- ATP [cytosol] + H2O [cytosol] + Sulfoacetate [extracellular space] → ADP [cytosol] + H+ [cytosol] + Phosphate [cytosol] + Sulfoacetate [cytosol]. Sulfoacetate transport via ABC system (periplasm), encoded by BBBOND_0105520-t26_1-p1.
- ATP [cytosol] + H2O [cytosol] + 1,2-dihexadec-9-enoyl-sn-glycerol 3-phosphate [cytosol] → ADP [cytosol] + H+ [cytosol] + 1,2-dihexadec-9-enoyl-sn-glycerol 3-phosphate [extracellular space] + Phosphate [cytosol]. Phosphatidate transport via ABC system (n-C16:1, periplasm), encoded by BBBOND_0100850-t26_1-p1 or BBBOND_0210060-t26_1-p1 or BBBOND_0300960-t26_1-p1 or BBBOND_0309830-t26_1-p1.
- ATP [cytosol] + CoA [cytosol] + H+ [extracellular space] + Tetradecanoate (n-C14:0) [extracellular space] → AMP [cytosol] + H+ [cytosol] + Diphosphate [cytosol] + Tetradecanoyl-CoA (n-C14:0CoA) [cytosol]. Fatty-acid-CoA ligase (tetradecanoate transport via vectoral Co-A coupling), encoded by BBBOND_0101870-t26_1-p1 or BBBOND_0304040-t26_1-p1 or BBBOND_0402950-t26_1-p1.
- ATP [cytosol] + H2O [cytosol] + Phosphatidylethanolamine (ditetradec-7-enoyl, n-C14:1) [cytosol] → ADP [cytosol] + H+ [cytosol] + Phosphatidylethanolamine (ditetradec-7-enoyl, n-C14:1) [extracellular space] + Phosphate [cytosol]. Phosphatidylethanolamine transport via ABC system (n-C14:1, periplasm), encoded by BBBOND_0100850-t26_1-p1 or BBBOND_0210060-t26_1-p1 or BBBOND_0300960-t26_1-p1 or BBBOND_0309830-t26_1-p1.
- ATP [cytosol] + CoA [cytosol] + H+ [extracellular space] + Tetradecenoate (n-C14:1) [extracellular space] → AMP [cytosol] + H+ [cytosol] + Diphosphate [cytosol] + Tetradecenoyl-CoA (n-C14:1CoA) [cytosol]. Fatty-acid-CoA ligase (tetradecenoate transport via vectoral Co-A coupling), encoded by BBBOND_0101870-t26_1-p1 or BBBOND_0304040-t26_1-p1 or BBBOND_0402950-t26_1-p1.
- ATP [cytosol] + CoA [cytosol] + H+ [extracellular space] + Hexadecanoate (n-C16:0) [extracellular space] → AMP [cytosol] + H+ [cytosol] + Palmitoyl-CoA (n-C16:0CoA) [cytosol] + Diphosphate [cytosol]. Fatty-acid-CoA ligase (hexadecanoate transport via vectoral Co-A coupling), encoded by BBBOND_0101870-t26_1-p1 or BBBOND_0304040-t26_1-p1 or BBBOND_0402950-t26_1-p1.
- ATP [cytosol] + CoA [cytosol] + H+ [extracellular space] + Octadecenoate (n-C18:1) [extracellular space] → AMP [cytosol] + H+ [cytosol] + Octadecenoyl-CoA (n-C18:1CoA) [cytosol] + Diphosphate [cytosol]. Fatty-acid-CoA ligase (octadecenoate transport via vectoral Co-A coupling), encoded by BBBOND_0101870-t26_1-p1 or BBBOND_0304040-t26_1-p1 or BBBOND_0402950-t26_1-p1.
- ATP [cytosol] + H2O [cytosol] + Phosphatidylglycerol (dihexadec-9-enoyl, n-C16:1) [cytosol] → ADP [cytosol] + H+ [cytosol] + Phosphatidylglycerol (dihexadec-9-enoyl, n-C16:1) [extracellular space] + Phosphate [cytosol]. Phosphatidylglycerol transport via ABC system (n-C16:1, periplasm), encoded by BBBOND_0100850-t26_1-p1 or BBBOND_0210060-t26_1-p1 or BBBOND_0300960-t26_1-p1 or BBBOND_0309830-t26_1-p1.
- ATP [cytosol] + CoA [cytosol] + H+ [extracellular space] + Hexanoate (n-C6:0) [extracellular space] → AMP [cytosol] + H+ [cytosol] + Hexanoyl-CoA (n-C6:0CoA) [cytosol] + Diphosphate [cytosol]. Fatty-acid-CoA ligase (hexanoate transport via vectoral Co-A coupling), encoded by BBBOND_0101870-t26_1-p1 or BBBOND_0304040-t26_1-p1 or BBBOND_0402950-t26_1-p1.
- ATP [cytosol] + H2O [cytosol] + Phosphatidylglycerophosphate (dihexadecanoyl, n-C16:0) [cytosol] → ADP [cytosol] + H+ [cytosol] + Phosphatidylglycerophosphate (dihexadecanoyl, n-C16:0) [extracellular space] + Phosphate [cytosol]. Phosphatidylglycerophosphate transport via ABC system (n-C16:0, periplasm), encoded by BBBOND_0100850-t26_1-p1 or BBBOND_0207340-t26_1-p1 or BBBOND_0210060-t26_1-p1 or BBBOND_0300960-t26_1-p1 or BBBOND_0309830-t26_1-p1.
- ATP [cytosol] + H2O [cytosol] + Isethionic acid [extracellular space] → ADP [cytosol] + H+ [cytosol] + Isethionic acid [cytosol] + Phosphate [cytosol]. Isethionate transport via ABC system (periplasm), encoded by BBBOND_0105520-t26_1-p1.
- ATP [cytosol] + H2O [cytosol] + Phosphatidylglycerophosphate (dioctadec-11-enoyl, n-C18:1) [cytosol] → ADP [cytosol] + H+ [cytosol] + Phosphatidylglycerophosphate (dioctadec-11-enoyl, n-C18:1) [extracellular space] + Phosphate [cytosol]. Phosphatidylglycerophosphate transport via ABC system (n-C18:1, periplasm), encoded by BBBOND_0100850-t26_1-p1 or BBBOND_0207340-t26_1-p1 or BBBOND_0210060-t26_1-p1 or BBBOND_0300960-t26_1-p1 or BBBOND_0309830-t26_1-p1.
- protein [cytosol] → protein [extracellular]. Protein_t, no gene assigned.
- R Acetoin [extracellular space] + ATP [cytosol] + H2O [cytosol] → R Acetoin [cytosol] + ADP [cytosol] + H+ [cytosol] + Phosphate [cytosol]. Acetoin transport via ABC system, encoded by BBBOND_0307710-t26_1-p1. MetaNetX MNXR95424.
- R Acetoin [cytosol] + ATP [cytosol] + H2O [cytosol] → R Acetoin [extracellular space] + ADP [cytosol] + H+ [cytosol] + Phosphate [cytosol]. Acetoin efflux  via ABC system, encoded by BBBOND_0307710-t26_1-p1. MetaNetX MNXR95425.
- Formate [extracellular space] + H+ [extracellular space] → Formate [cytosol] + H+ [cytosol]. Formate transport in via proton symport, encoded by BBBOND_0300520-t26_1-p1. MetaNetX MNXR99621.
- Formate [cytosol] + H+ [extracellular space] → Formate [extracellular space] + H+ [cytosol]. Formate transport out via proton antiport, no gene assigned. MetaNetX MNXR99622.
- ATP [cytosol] + Copper [cytosol] + H2O [cytosol] → ADP [cytosol] + Copper [extracellular space] + H+ [cytosol] + Phosphate [cytosol]. Copper export via ATPase (EC 3.6.3.4), no gene assigned. Rhea 10378, 10377; MetaNetX MNXR96950.
- ATP [cytosol] + Copper [extracellular space] + H2O [cytosol] → ADP [cytosol] + Copper [cytosol] + H+ [cytosol] + Phosphate [cytosol]. Copper transport via ABC system (EC 3.6.3.4), no gene assigned. Rhea 10378, 10377; MetaNetX MNXR96952.
- ATP [cytosol] + H2O [cytosol] + D-Ribose [extracellular space] → ADP [cytosol] + H+ [cytosol] + Phosphate [cytosol] + D-Ribose [cytosol]. D-ribose transport via ABC system (EC 3.6.3.17), no gene assigned. Rhea 29904, 29905; MetaNetX MNXR104034.
- ATP [cytosol] + H2O [cytosol] + D-Ribose [cytosol] → ADP [cytosol] + H+ [cytosol] + Phosphate [cytosol] + D-Ribose [extracellular space]. D ribose transport out via ABC system, no gene assigned. Rhea 29904, 29906; MetaNetX MNXR104035.

Genes: BBBOND_0307710-t26_1-p1, BBBOND_0110990-t26_1-p1, BBBOND_0300520-t26_1-p1, BBBOND_0207340-t26_1-p1, BBBOND_0313150-t26_1-p1, BBBOND_0104560-t26_1-p1, BBBOND_0205110-t26_1-p1, BBBOND_0105520-t26_1-p1, BBBOND_0210310-t26_1-p1, BBBOND_0106060-t26_1-p1, BBBOND_0209450-t26_1-p1, BBBOND_0303740-t26_1-p1, BBBOND_0208920-t26_1-p1, BBBOND_0100850-t26_1-p1, BBBOND_0210060-t26_1-p1, BBBOND_0300960-t26_1-p1, BBBOND_0309830-t26_1-p1, BBBOND_0101870-t26_1-p1, BBBOND_0304040-t26_1-p1, BBBOND_0402950-t26_1-p1, BBBOND_0313720-t26_1-p1, BBBOND_0308910-t26_1-p1, BBBOND_0308920-t26_1-p1, BBBOND_0100330-t26_1-p1, BBBOND_0211750-t26_1-p1